One subsystem of Path2Models BMID000000140454, a genome-scale metabolic model of Bradyrhizobium japonicum (strain USDA 110): 3 reactions and 9 genes.
The model assigns no subsystems; reactions are grouped by the KEGG pathway of their KEGG reaction, so a group may be only a fragment of its pathway. Arrows are two-way because the pipeline did not curate directions.

1. Glutathione: 15-HPETE oxidoreductase, EC 1.11.1.9
   15(S)-HPETE(1-) + 2 glutathione <-> glutathione disulfide(2-) + H2O + 15(S)-HETE(1-)  (intracellular)
   Genes: bll4149 or bll6732
   KEGG R07035

2. Glutathione: 5-HPETE oxidoreductase, EC 1.11.1.9
   2 glutathione + 5(S)-HPTE <-> glutathione disulfide(2-) + H2O + 5-hydroxy-6E,8Z,11Z,14Z-icosatetraenoate  (intracellular)
   Genes: bll4149 or bll6732
   KEGG R07034

3. (5-Glutamyl)-peptide:amino-acid 5-glutamyltransferase, EC 2.3.2.2
   H(+) + an L-amino acid + leukotriene C4 <-> 5-L-glutamyl amino acid + leukotriene D4  (intracellular)
   Genes: bll2872 or bll8231 or blr0583 or blr2404 or blr7156 or MetaCyc_GJEJ_2426_MONOMER or MetaCyc_GJEJ_8289_MONOMER
   KEGG R03867

Subsystem: Arachidonic acid metabolism